Pyruvate metabolism in Ligilactobacillus salivarius
Subsystem of Lactobacillus salivarius strain JCM 1044 (Tjmoutinho/Lactobacillus), a genome-scale metabolic model of Ligilactobacillus salivarius. It holds 8 reactions and 12 genes.
The model file names no subsystems; reactions are grouped by the subsystem or pathway that their identifiers have in BiGG, VMH, KEGG or MetaCyc, so a group may be only a fragment of its pathway.

1. (R)-Lactate:ferricytochrome-c 2-oxidoreductase (rxn00146_c), EC 1.1.2.4
   2 Cytochrome c3+ + D-Lactate ⇌ Pyruvate + 2 H+ + 2 Cytochrome c2+  (cytosol)
   Genes: 1624__SBML_DOT5SBML_DOT__peg_._1201 or 1624__SBML_DOT5SBML_DOT__peg_._1468

2. Pyruvate:oxygen 2-oxidoreductase (phosphorylating) (rxn00152_c), EC 1.2.3.3
   O2 + Phosphate + Pyruvate + H+ → CO2 + H2O2 + Acetylphosphate  (cytosol)
   Genes: 1624__SBML_DOT5SBML_DOT__peg_._26 or 1624__SBML_DOT5SBML_DOT__peg_._706

3. Acetyl phosphate phosphohydrolase (rxn00227_c), EC 3.6.1.7
   H2O + Acetylphosphate → Phosphate + Acetate + H+  (cytosol)
   Genes: 1624__SBML_DOT5SBML_DOT__peg_._1637

4. (R)-Lactate:NAD+ oxidoreductase (rxn00500_c), EC 1.1.1.28
   NAD + D-Lactate ⇌ NADH + Pyruvate + H+  (cytosol)
   Genes: (1624__SBML_DOT5SBML_DOT__peg_._1201 or 1624__SBML_DOT5SBML_DOT__peg_._1468) or (1624__SBML_DOT5SBML_DOT__peg_._1201 or 1624__SBML_DOT5SBML_DOT__peg_._1468)

5. (S)-Lactate:ferricytochrome-c 2-oxidoreductase (rxn00145_c), EC 1.1.2.3
   2 Cytochrome c3+ + L-Lactate ⇌ Pyruvate + 2 H+ + 2 Cytochrome c2+  (cytosol)
   Genes: 1624__SBML_DOT5SBML_DOT__peg_._1761 or 1624__SBML_DOT5SBML_DOT__peg_._696 or 1624__SBML_DOT5SBML_DOT__peg_._913

6. Acetyl-CoA:formate C-acetyltransferase (rxn00157_c), EC 2.3.1.54
   Acetyl-CoA + Formate ⇌ CoA + Pyruvate  (cytosol)
   Genes: 1624__SBML_DOT5SBML_DOT__peg_._1191 or 1624__SBML_DOT5SBML_DOT__peg_._1190

7. oxaloacetate carboxy-lyase (pyruvate-forming) (rxn00162_c), EC 1.1.1.38, 1.1.1.40, 4.1.1.112
   Oxaloacetate + H+ → CO2 + Pyruvate  (cytosol)
   Genes: 1624__SBML_DOT5SBML_DOT__peg_._96

8. (S)-malate:NAD+ oxidoreductase (decarboxylating) (rxn00159_c), EC 1.1.1.38, 1.1.1.39
   NAD + L-Malate → NADH + CO2 + Pyruvate  (cytosol)
   Genes: 1624__SBML_DOT5SBML_DOT__peg_._644